One subsystem of AGORA2 Escherichia coli PA5, a genome-scale metabolic model of Escherichia coli PA5, version 2.01: 20 reactions and 13 genes.

reaction | equation | compartment | EC | gene rule | PMID
adenosylcobinamide-phosphate synthase | adenosyl-cobyric acid + 1-Aminopropan-2-ol + ATP -> Adenosyl cobinamide + ADP + H+ + phosphate | cytosol | 6.3.1.10 | 1005490.3.1423.peg | -
Adenosyl cobinamide kinase | Adenosyl cobinamide + ATP -> Adenosyl cobinamide phosphate + ADP + H+ | cytosol | 2.7.1.156 | ECPA5_RS0126985 | -
Adenosyl cobinamide phosphate guanyltransferase | Adenosyl cobinamide phosphate + GTP + H+ -> Adenosine-GDP-cobinamide + Diphosphate | cytosol | 2.7.1.156 | 1005490.3.2606_35.peg | -
Adenosylcobalamin 5-phosphate synthase | Adenosine-GDP-cobinamide + N1-(alpha-D-ribosyl)-5,6-dimethylbenzimidazole -> Adenosylcobalamin + GMP + H+ | cytosol | 3.1.3.73 | 1005490.3.2605_37.peg | -
cob(I)alamin adenosyltransferase | ATP + Cob(I)alamin + H+ <-> Adenosylcobalamin + triphosphate(5-) | cytosol | 2.5.1.17 | - | -
Cobinamide adenyltransferase | ATP + Cobinamide + H+ <-> Adenosyl cobinamide + triphosphate(5-) | cytosol | 2.5.1.17 | ECPA5_RS16455 or ECPA5_RS21270 | -
Adenosyl cobinamide kinase (GTP) | Adenosyl cobinamide + GTP -> Adenosyl cobinamide phosphate + GDP + H+ | cytosol | 2.7.1.156 | ECPA5_RS0126985 | -
adenosylcobinamide-phosphate synthase | adenosyl-cobyric acid + D-1-Aminopropan-2-ol O-phosphate + ATP -> Adenosyl cobinamide phosphate + ADP + H+ + phosphate | cytosol | 6.3.1.10 | 1005490.3.1423.peg | -
precorrin-4 C11-methyltransferase | S-Adenosyl-L-methionine + cobalt-precorrin 4 -> S-Adenosyl-L-homocysteine + cobalt-precorrin 5 + H+ | cytosol | 2.1.1.133 | - | -
S adenosyl L methionine precorrin 1 C methyltransferase | S-Adenosyl-L-methionine + Precorrin 1 <-> S-Adenosyl-L-homocysteine + dihydrosirohydrochlorin | cytosol | - | ECPA5_RS05460 | -
S adenosyl L methionine uroporphyrinogen III C methyltransferase | S-Adenosyl-L-methionine + Uroporphyrinogen III <-> S-Adenosyl-L-homocysteine + H+ + Precorrin 1 | cytosol | - | ECPA5_RS05460 | -
sirohydrochlorin dehydrogenase (NAD) | dihydrosirohydrochlorin + NAD+ -> H+ + NADH + sirohydrochlorin | cytosol | 1.3.1.76, 2.1.1.107 | 1005490.3.4083_1.peg or 1005490.3.4083_1.peg | -
sirohydrochlorin ferrochelatase | Fe2+ + sirohydrochlorin -> 3 H+ + Siroheme | cytosol | 2.1.1.107, 1.3.1.76, 4.99.1.4 | ECPA5_RS05460 | -
precorrin-5 C1-methyltransferase | S-Adenosyl-L-methionine + cobalt-precorrin 5 + H2O -> Acetaldehyde + S-Adenosyl-L-homocysteine + cobalt-precorrin 6 + H+ | cytosol | 2.1.1.- | - | -
Oxygen Independent coproporphyrinogen-III oxidase | 2 S-Adenosyl-L-methionine + Coproporphyrinogen III -> 2 CO2 + 2 5-Deoxyadenosine + 2 L-methionine + Protoporphyrinogen IX | cytosol | 1.3.99.22 | ECPA5_RS02750 | -
protoporphyrinogen oxidase (anaerobic) | 3 Fumarate + Protoporphyrinogen IX -> Protoporphyrin + 3 Succinate | cytosol | 1.3.3.4 | ECPA5_RS02805 | -
cob(II)yrinic acid a,c-diamide reductase | 2 Cob(II)yrinate a,c diamide + NADH -> 2 Cob(I)yrinate a,c diamide + H+ + NAD+ | cytosol | 1.16.8.1 | - | -
cob(I)yrinic acid a,c-diamide adenosyltransferase | ATP + Cob(I)yrinate a,c diamide + H+ -> Adenosyl cobyrinate diamide + triphosphate(5-) | cytosol | 2.5.1.17 | 1005490.3.1748_31.peg or 1005490.3.792_31.peg | -
L threonine kinase | ATP + L-threonine -> ADP + H+ + L-Threonine O-3-phosphate | cytosol | 2.7.1.177 | - | -
alpha-ribazole 5-phosphate phosphatase | N1-(5-Phospho-alpha-D-ribosyl)-5,6-dimethylbenzimidazole + H2O -> phosphate + N1-(alpha-D-ribosyl)-5,6-dimethylbenzimidazole | cytosol | 3.1.3.- | ECPA5_RS21660 | -

Genes: 1005490.3.2606_35.peg, 1005490.3.1423.peg, ECPA5_RS0126985, 1005490.3.2605_37.peg, ECPA5_RS16455, ECPA5_RS21270, ECPA5_RS02750, 1005490.3.1748_31.peg, 1005490.3.792_31.peg, ECPA5_RS05460, ECPA5_RS02805, ECPA5_RS21660, 1005490.3.4083_1.peg

Subsystem: Vitamin B12 metabolism